One subsystem of completeGapfilledEcoliModel (Tjmoutinho/CANYUNs), a genome-scale metabolic model of an organism or community that the file does not name: 277 reactions and 20 genes (part 4 of 4).
The model file names no subsystems; reactions are grouped by the subsystem or pathway that their identifiers have in BiGG, VMH, KEGG or MetaCyc, so a group may be only a fragment of its pathway.

reaction | equation | compartment | EC | gene rule | PMID
Phosphate transport via diffusion (extracellular to periplasm) | Phosphate [extracellular space] <=> Phosphate [periplasm] | several | - | fig_511145_12_peg_1439_b1377_VBIEscCol129921_1439_ or fig_511145_12_peg_1538_VBIEscCol129921_1538_ or fig_511145_12_peg_2043_VBIEscCol129921_2043_ or fig_511145_12_peg_2304_b2215_VBIEscCol129921_2304_ or fig_511145_12_peg_243_b0241_VBIEscCol129921_0243_ or fig_511145_12_peg_2703_b2605_VBIEscCol129921_2703_ or fig_511145_12_peg_3665_b3552_VBIEscCol129921_3665_ or fig_511145_12_peg_576_VBIEscCol129921_0576_ or fig_511145_12_peg_961_b0929_VBIEscCol129921_0961_ | -
Pantothenate transport via diffusion (extracellular to periplasm) | (R)-Pantothenate [extracellular space] <=> (R)-Pantothenate [periplasm] | several | - | fig_511145_12_peg_1439_b1377_VBIEscCol129921_1439_ or fig_511145_12_peg_1538_VBIEscCol129921_1538_ or fig_511145_12_peg_2043_VBIEscCol129921_2043_ or fig_511145_12_peg_2304_b2215_VBIEscCol129921_2304_ or fig_511145_12_peg_243_b0241_VBIEscCol129921_0243_ or fig_511145_12_peg_576_VBIEscCol129921_0576_ or fig_511145_12_peg_961_b0929_VBIEscCol129921_0961_ | -
Propanal transport via diffusion (extracellular to periplasm) | Propanal [extracellular space] <=> Propanal [periplasm] | several | - | fig_511145_12_peg_1439_b1377_VBIEscCol129921_1439_ or fig_511145_12_peg_1538_VBIEscCol129921_1538_ or fig_511145_12_peg_2043_VBIEscCol129921_2043_ or fig_511145_12_peg_2304_b2215_VBIEscCol129921_2304_ or fig_511145_12_peg_243_b0241_VBIEscCol129921_0243_ or fig_511145_12_peg_576_VBIEscCol129921_0576_ or fig_511145_12_peg_961_b0929_VBIEscCol129921_0961_ | -
Propionate transport via diffusion | Propionate (n-C3:0) [extracellular space] <=> Propionate (n-C3:0) [periplasm] | several | - | fig_511145_12_peg_1439_b1377_VBIEscCol129921_1439_ or fig_511145_12_peg_1538_VBIEscCol129921_1538_ or fig_511145_12_peg_2043_VBIEscCol129921_2043_ or fig_511145_12_peg_2304_b2215_VBIEscCol129921_2304_ or fig_511145_12_peg_243_b0241_VBIEscCol129921_0243_ or fig_511145_12_peg_2703_b2605_VBIEscCol129921_2703_ or fig_511145_12_peg_3665_b3552_VBIEscCol129921_3665_ or fig_511145_12_peg_576_VBIEscCol129921_0576_ or fig_511145_12_peg_961_b0929_VBIEscCol129921_0961_ | -
3-phenylpropionate transport via diffusion (extracellular to periplasm) | Phenylpropanoate [extracellular space] <=> Phenylpropanoate [periplasm] | several | - | fig_511145_12_peg_1439_b1377_VBIEscCol129921_1439_ or fig_511145_12_peg_1538_VBIEscCol129921_1538_ or fig_511145_12_peg_2043_VBIEscCol129921_2043_ or fig_511145_12_peg_2304_b2215_VBIEscCol129921_2304_ or fig_511145_12_peg_243_b0241_VBIEscCol129921_0243_ or fig_511145_12_peg_576_VBIEscCol129921_0576_ or fig_511145_12_peg_961_b0929_VBIEscCol129921_0961_ | -
Phosphonate transport via diffusion (extracellular to periplasm) | Phosphonate [extracellular space] <=> Phosphonate [periplasm] | several | - | fig_511145_12_peg_1439_b1377_VBIEscCol129921_1439_ or fig_511145_12_peg_1538_VBIEscCol129921_1538_ or fig_511145_12_peg_2043_VBIEscCol129921_2043_ or fig_511145_12_peg_2304_b2215_VBIEscCol129921_2304_ or fig_511145_12_peg_243_b0241_VBIEscCol129921_0243_ or fig_511145_12_peg_576_VBIEscCol129921_0576_ or fig_511145_12_peg_961_b0929_VBIEscCol129921_0961_ | -
L-Prolinylglycine transport via diffusion (extracellular to periplasm) | L-Prolinylglycine [extracellular space] <=> L-Prolinylglycine [periplasm] | several | - | fig_511145_12_peg_1439_b1377_VBIEscCol129921_1439_ or fig_511145_12_peg_1538_VBIEscCol129921_1538_ or fig_511145_12_peg_2043_VBIEscCol129921_2043_ or fig_511145_12_peg_2304_b2215_VBIEscCol129921_2304_ or fig_511145_12_peg_243_b0241_VBIEscCol129921_0243_ or fig_511145_12_peg_576_VBIEscCol129921_0576_ or fig_511145_12_peg_961_b0929_VBIEscCol129921_0961_ | -
L-proline transport via diffusion (extracellular to periplasm) | L-Proline [extracellular space] <=> L-Proline [periplasm] | several | - | fig_511145_12_peg_1439_b1377_VBIEscCol129921_1439_ or fig_511145_12_peg_1538_VBIEscCol129921_1538_ or fig_511145_12_peg_2043_VBIEscCol129921_2043_ or fig_511145_12_peg_2304_b2215_VBIEscCol129921_2304_ or fig_511145_12_peg_243_b0241_VBIEscCol129921_0243_ or fig_511145_12_peg_576_VBIEscCol129921_0576_ or fig_511145_12_peg_961_b0929_VBIEscCol129921_0961_ | -
Psicoselysine transporter via diffusion (extracellular) | Psicoselysine [extracellular space] <=> Psicoselysine [periplasm] | several | - | fig_511145_12_peg_1439_b1377_VBIEscCol129921_1439_ or fig_511145_12_peg_1538_VBIEscCol129921_1538_ or fig_511145_12_peg_2043_VBIEscCol129921_2043_ or fig_511145_12_peg_2304_b2215_VBIEscCol129921_2304_ or fig_511145_12_peg_243_b0241_VBIEscCol129921_0243_ or fig_511145_12_peg_576_VBIEscCol129921_0576_ or fig_511145_12_peg_961_b0929_VBIEscCol129921_0961_ | -
Phospho-L-serine transport via diffusion (extracellular to periplasm) | O-Phospho-L-serine [extracellular space] <=> O-Phospho-L-serine [periplasm] | several | - | fig_511145_12_peg_1439_b1377_VBIEscCol129921_1439_ or fig_511145_12_peg_1538_VBIEscCol129921_1538_ or fig_511145_12_peg_2043_VBIEscCol129921_2043_ or fig_511145_12_peg_2304_b2215_VBIEscCol129921_2304_ or fig_511145_12_peg_243_b0241_VBIEscCol129921_0243_ or fig_511145_12_peg_576_VBIEscCol129921_0576_ or fig_511145_12_peg_961_b0929_VBIEscCol129921_0961_ | -
Putrescine transport via diffusion (extracellular to periplasm) | Putrescine [extracellular space] <=> Putrescine [periplasm] | several | - | fig_511145_12_peg_1439_b1377_VBIEscCol129921_1439_ or fig_511145_12_peg_1538_VBIEscCol129921_1538_ or fig_511145_12_peg_2043_VBIEscCol129921_2043_ or fig_511145_12_peg_2304_b2215_VBIEscCol129921_2304_ or fig_511145_12_peg_243_b0241_VBIEscCol129921_0243_ or fig_511145_12_peg_576_VBIEscCol129921_0576_ or fig_511145_12_peg_961_b0929_VBIEscCol129921_0961_ | -
Pyridoxamine transport via diffusion (extracellular) | Pyridoxamine [extracellular space] <=> Pyridoxamine [periplasm] | several | - | fig_511145_12_peg_1439_b1377_VBIEscCol129921_1439_ or fig_511145_12_peg_1538_VBIEscCol129921_1538_ or fig_511145_12_peg_2043_VBIEscCol129921_2043_ or fig_511145_12_peg_2304_b2215_VBIEscCol129921_2304_ or fig_511145_12_peg_243_b0241_VBIEscCol129921_0243_ or fig_511145_12_peg_576_VBIEscCol129921_0576_ or fig_511145_12_peg_961_b0929_VBIEscCol129921_0961_ | -
Pyridoxine transport via diffusion (extracellular) | Pyridoxine [extracellular space] <=> Pyridoxine [periplasm] | several | - | fig_511145_12_peg_1439_b1377_VBIEscCol129921_1439_ or fig_511145_12_peg_1538_VBIEscCol129921_1538_ or fig_511145_12_peg_2043_VBIEscCol129921_2043_ or fig_511145_12_peg_2304_b2215_VBIEscCol129921_2304_ or fig_511145_12_peg_243_b0241_VBIEscCol129921_0243_ or fig_511145_12_peg_576_VBIEscCol129921_0576_ or fig_511145_12_peg_961_b0929_VBIEscCol129921_0961_ | -
Pyridoxal transport via diffusion (extracellular) | Pyridoxal [extracellular space] <=> Pyridoxal [periplasm] | several | - | fig_511145_12_peg_1439_b1377_VBIEscCol129921_1439_ or fig_511145_12_peg_1538_VBIEscCol129921_1538_ or fig_511145_12_peg_2043_VBIEscCol129921_2043_ or fig_511145_12_peg_2304_b2215_VBIEscCol129921_2304_ or fig_511145_12_peg_243_b0241_VBIEscCol129921_0243_ or fig_511145_12_peg_576_VBIEscCol129921_0576_ or fig_511145_12_peg_961_b0929_VBIEscCol129921_0961_ | -
Pyruvate transport via diffusion (extracellular to periplasm) | Pyruvate [extracellular space] <=> Pyruvate [periplasm] | several | - | fig_511145_12_peg_1439_b1377_VBIEscCol129921_1439_ or fig_511145_12_peg_1538_VBIEscCol129921_1538_ or fig_511145_12_peg_2043_VBIEscCol129921_2043_ or fig_511145_12_peg_2304_b2215_VBIEscCol129921_2304_ or fig_511145_12_peg_243_b0241_VBIEscCol129921_0243_ or fig_511145_12_peg_2703_b2605_VBIEscCol129921_2703_ or fig_511145_12_peg_3665_b3552_VBIEscCol129921_3665_ or fig_511145_12_peg_576_VBIEscCol129921_0576_ or fig_511145_12_peg_961_b0929_VBIEscCol129921_0961_ | -
Quinate transport via diffusion (extracellular to periplasm) | Quinate [extracellular space] <=> Quinate [periplasm] | several | - | fig_511145_12_peg_1439_b1377_VBIEscCol129921_1439_ or fig_511145_12_peg_1538_VBIEscCol129921_1538_ or fig_511145_12_peg_2043_VBIEscCol129921_2043_ or fig_511145_12_peg_2304_b2215_VBIEscCol129921_2304_ or fig_511145_12_peg_243_b0241_VBIEscCol129921_0243_ or fig_511145_12_peg_576_VBIEscCol129921_0576_ or fig_511145_12_peg_961_b0929_VBIEscCol129921_0961_ | -
Ribose 5-phosphate transport via diffusion (extracellular to periplasm) | Alpha-D-Ribose 5-phosphate [extracellular space] <=> Alpha-D-Ribose 5-phosphate [periplasm] | several | - | fig_511145_12_peg_1439_b1377_VBIEscCol129921_1439_ or fig_511145_12_peg_1538_VBIEscCol129921_1538_ or fig_511145_12_peg_2043_VBIEscCol129921_2043_ or fig_511145_12_peg_2304_b2215_VBIEscCol129921_2304_ or fig_511145_12_peg_243_b0241_VBIEscCol129921_0243_ or fig_511145_12_peg_576_VBIEscCol129921_0576_ or fig_511145_12_peg_961_b0929_VBIEscCol129921_0961_ | -
Raffinose transport transport via diffusion extracellular to periplasm | Raffinose [extracellular space] <=> Raffinose [periplasm] | several | - | fig_511145_12_peg_1206_b1166_VBIEscCol129921_1206_ or fig_511145_12_peg_1439_b1377_VBIEscCol129921_1439_ or fig_511145_12_peg_1538_VBIEscCol129921_1538_ or fig_511145_12_peg_1695_b1624_VBIEscCol129921_1695_ or fig_511145_12_peg_2043_VBIEscCol129921_2043_ or fig_511145_12_peg_2304_b2215_VBIEscCol129921_2304_ or fig_511145_12_peg_243_b0241_VBIEscCol129921_0243_ or fig_511145_12_peg_407_b0394_VBIEscCol129921_0407_ or fig_511145_12_peg_576_VBIEscCol129921_0576_ or fig_511145_12_peg_961_b0929_VBIEscCol129921_0961_ | -
Ribose transport via diffusion (extracellular to periplasm) | D-Ribose [extracellular space] <=> D-Ribose [periplasm] | several | - | fig_511145_12_peg_1439_b1377_VBIEscCol129921_1439_ or fig_511145_12_peg_1538_VBIEscCol129921_1538_ or fig_511145_12_peg_2043_VBIEscCol129921_2043_ or fig_511145_12_peg_2304_b2215_VBIEscCol129921_2304_ or fig_511145_12_peg_243_b0241_VBIEscCol129921_0243_ or fig_511145_12_peg_576_VBIEscCol129921_0576_ or fig_511145_12_peg_961_b0929_VBIEscCol129921_0961_ | -
L-rhamnose transport via diffusion (extracellular to periplasm) | L-Rhamnose [extracellular space] <=> L-Rhamnose [periplasm] | several | - | fig_511145_12_peg_1439_b1377_VBIEscCol129921_1439_ or fig_511145_12_peg_1538_VBIEscCol129921_1538_ or fig_511145_12_peg_2043_VBIEscCol129921_2043_ or fig_511145_12_peg_2304_b2215_VBIEscCol129921_2304_ or fig_511145_12_peg_243_b0241_VBIEscCol129921_0243_ or fig_511145_12_peg_576_VBIEscCol129921_0576_ or fig_511145_12_peg_961_b0929_VBIEscCol129921_0961_ | -
Salicin transport transport via diffusion extracellular to periplasm | Salicin [extracellular space] <=> Salicin [periplasm] | several | - | fig_511145_12_peg_1206_b1166_VBIEscCol129921_1206_ or fig_511145_12_peg_1439_b1377_VBIEscCol129921_1439_ or fig_511145_12_peg_1538_VBIEscCol129921_1538_ or fig_511145_12_peg_1695_b1624_VBIEscCol129921_1695_ or fig_511145_12_peg_2043_VBIEscCol129921_2043_ or fig_511145_12_peg_2304_b2215_VBIEscCol129921_2304_ or fig_511145_12_peg_243_b0241_VBIEscCol129921_0243_ or fig_511145_12_peg_407_b0394_VBIEscCol129921_0407_ or fig_511145_12_peg_576_VBIEscCol129921_0576_ or fig_511145_12_peg_961_b0929_VBIEscCol129921_0961_ | -
D-sorbitol transport via diffusion (extracellular to periplasm) | D-Sorbitol [extracellular space] <=> D-Sorbitol [periplasm] | several | - | fig_511145_12_peg_1439_b1377_VBIEscCol129921_1439_ or fig_511145_12_peg_1538_VBIEscCol129921_1538_ or fig_511145_12_peg_2043_VBIEscCol129921_2043_ or fig_511145_12_peg_2304_b2215_VBIEscCol129921_2304_ or fig_511145_12_peg_243_b0241_VBIEscCol129921_0243_ or fig_511145_12_peg_576_VBIEscCol129921_0576_ or fig_511145_12_peg_961_b0929_VBIEscCol129921_0961_ | -
L-serine transport via diffusion (extracellular to periplasm) | L-Serine [extracellular space] <=> L-Serine [periplasm] | several | - | fig_511145_12_peg_1439_b1377_VBIEscCol129921_1439_ or fig_511145_12_peg_1538_VBIEscCol129921_1538_ or fig_511145_12_peg_2043_VBIEscCol129921_2043_ or fig_511145_12_peg_2304_b2215_VBIEscCol129921_2304_ or fig_511145_12_peg_243_b0241_VBIEscCol129921_0243_ or fig_511145_12_peg_576_VBIEscCol129921_0576_ or fig_511145_12_peg_961_b0929_VBIEscCol129921_0961_ | -
Shikimate transport via diffusion (extracellular to periplasm) | Shikimate [extracellular space] <=> Shikimate [periplasm] | several | - | fig_511145_12_peg_1439_b1377_VBIEscCol129921_1439_ or fig_511145_12_peg_1538_VBIEscCol129921_1538_ or fig_511145_12_peg_2043_VBIEscCol129921_2043_ or fig_511145_12_peg_2304_b2215_VBIEscCol129921_2304_ or fig_511145_12_peg_243_b0241_VBIEscCol129921_0243_ or fig_511145_12_peg_576_VBIEscCol129921_0576_ or fig_511145_12_peg_961_b0929_VBIEscCol129921_0961_ | -
Sulfite transport via diffusion (extracellular to periplasm) | Sulfite [extracellular space] <=> Sulfite [periplasm] | several | - | fig_511145_12_peg_1439_b1377_VBIEscCol129921_1439_ or fig_511145_12_peg_1538_VBIEscCol129921_1538_ or fig_511145_12_peg_2043_VBIEscCol129921_2043_ or fig_511145_12_peg_2304_b2215_VBIEscCol129921_2304_ or fig_511145_12_peg_243_b0241_VBIEscCol129921_0243_ or fig_511145_12_peg_2703_b2605_VBIEscCol129921_2703_ or fig_511145_12_peg_3665_b3552_VBIEscCol129921_3665_ or fig_511145_12_peg_576_VBIEscCol129921_0576_ or fig_511145_12_peg_961_b0929_VBIEscCol129921_0961_ | -
Sulfate transport via diffusion (extracellular to periplasm) | Sulfate [extracellular space] <=> Sulfate [periplasm] | several | - | fig_511145_12_peg_1439_b1377_VBIEscCol129921_1439_ or fig_511145_12_peg_1538_VBIEscCol129921_1538_ or fig_511145_12_peg_2043_VBIEscCol129921_2043_ or fig_511145_12_peg_2304_b2215_VBIEscCol129921_2304_ or fig_511145_12_peg_243_b0241_VBIEscCol129921_0243_ or fig_511145_12_peg_2703_b2605_VBIEscCol129921_2703_ or fig_511145_12_peg_3665_b3552_VBIEscCol129921_3665_ or fig_511145_12_peg_576_VBIEscCol129921_0576_ or fig_511145_12_peg_961_b0929_VBIEscCol129921_0961_ | -
Spermidine transport via diffusion (extracellular to periplasm) | Spermidine [extracellular space] <=> Spermidine [periplasm] | several | - | fig_511145_12_peg_1439_b1377_VBIEscCol129921_1439_ or fig_511145_12_peg_1538_VBIEscCol129921_1538_ or fig_511145_12_peg_2043_VBIEscCol129921_2043_ or fig_511145_12_peg_2304_b2215_VBIEscCol129921_2304_ or fig_511145_12_peg_243_b0241_VBIEscCol129921_0243_ or fig_511145_12_peg_576_VBIEscCol129921_0576_ or fig_511145_12_peg_961_b0929_VBIEscCol129921_0961_ | -
Succinate transport via diffusion (extracellular to periplasm) | Succinate [extracellular space] <=> Succinate [periplasm] | several | - | fig_511145_12_peg_1439_b1377_VBIEscCol129921_1439_ or fig_511145_12_peg_1538_VBIEscCol129921_1538_ or fig_511145_12_peg_2043_VBIEscCol129921_2043_ or fig_511145_12_peg_2304_b2215_VBIEscCol129921_2304_ or fig_511145_12_peg_243_b0241_VBIEscCol129921_0243_ or fig_511145_12_peg_576_VBIEscCol129921_0576_ or fig_511145_12_peg_961_b0929_VBIEscCol129921_0961_ | -
Sucrose transport transport via diffusion (extracellular to periplasm) | Sucrose [extracellular space] <=> Sucrose [periplasm] | several | - | fig_511145_12_peg_1439_b1377_VBIEscCol129921_1439_ or fig_511145_12_peg_1538_VBIEscCol129921_1538_ or fig_511145_12_peg_2043_VBIEscCol129921_2043_ or fig_511145_12_peg_2304_b2215_VBIEscCol129921_2304_ or fig_511145_12_peg_243_b0241_VBIEscCol129921_0243_ or fig_511145_12_peg_576_VBIEscCol129921_0576_ or fig_511145_12_peg_961_b0929_VBIEscCol129921_0961_ | -
Sucrose transport via permease | Sucrose [periplasm] => Sucrose [cytosol] | several | - | fig_511145_12_peg_2083_b2007_VBIEscCol129921_2083_ | -
Sulfoaceate transport via diffusion (extracellular to periplasm) | Sulfoacetate [extracellular space] <=> Sulfoacetate [periplasm] | several | - | fig_511145_12_peg_1439_b1377_VBIEscCol129921_1439_ or fig_511145_12_peg_1538_VBIEscCol129921_1538_ or fig_511145_12_peg_2043_VBIEscCol129921_2043_ or fig_511145_12_peg_2304_b2215_VBIEscCol129921_2304_ or fig_511145_12_peg_243_b0241_VBIEscCol129921_0243_ or fig_511145_12_peg_2703_b2605_VBIEscCol129921_2703_ or fig_511145_12_peg_3665_b3552_VBIEscCol129921_3665_ or fig_511145_12_peg_576_VBIEscCol129921_0576_ or fig_511145_12_peg_961_b0929_VBIEscCol129921_0961_ | -
D Tagatose transport via diffusion extracellular to periplasm | D-Tagatose [extracellular space] <=> D-Tagatose [periplasm] | several | - | fig_511145_12_peg_1206_b1166_VBIEscCol129921_1206_ or fig_511145_12_peg_1439_b1377_VBIEscCol129921_1439_ or fig_511145_12_peg_1538_VBIEscCol129921_1538_ or fig_511145_12_peg_2043_VBIEscCol129921_2043_ or fig_511145_12_peg_2304_b2215_VBIEscCol129921_2304_ or fig_511145_12_peg_243_b0241_VBIEscCol129921_0243_ or fig_511145_12_peg_407_b0394_VBIEscCol129921_0407_ or fig_511145_12_peg_576_VBIEscCol129921_0576_ | -
D-tartrate transport via diffusion (extracellular to periplasm) | D-tartrate [extracellular space] <=> D-tartrate [periplasm] | several | - | fig_511145_12_peg_1439_b1377_VBIEscCol129921_1439_ or fig_511145_12_peg_1538_VBIEscCol129921_1538_ or fig_511145_12_peg_2043_VBIEscCol129921_2043_ or fig_511145_12_peg_2304_b2215_VBIEscCol129921_2304_ or fig_511145_12_peg_243_b0241_VBIEscCol129921_0243_ or fig_511145_12_peg_576_VBIEscCol129921_0576_ or fig_511145_12_peg_961_b0929_VBIEscCol129921_0961_ | -
Tartrate transport via diffusion (extracellular to periplasm) | L-tartrate [extracellular space] <=> L-tartrate [periplasm] | several | - | fig_511145_12_peg_1439_b1377_VBIEscCol129921_1439_ or fig_511145_12_peg_1538_VBIEscCol129921_1538_ or fig_511145_12_peg_2043_VBIEscCol129921_2043_ or fig_511145_12_peg_2304_b2215_VBIEscCol129921_2304_ or fig_511145_12_peg_243_b0241_VBIEscCol129921_0243_ or fig_511145_12_peg_576_VBIEscCol129921_0576_ or fig_511145_12_peg_961_b0929_VBIEscCol129921_0961_ | -
Taurine transport via diffusion (extracellular to periplasm) | Taurine [extracellular space] <=> Taurine [periplasm] | several | - | fig_511145_12_peg_1439_b1377_VBIEscCol129921_1439_ or fig_511145_12_peg_1538_VBIEscCol129921_1538_ or fig_511145_12_peg_2043_VBIEscCol129921_2043_ or fig_511145_12_peg_2304_b2215_VBIEscCol129921_2304_ or fig_511145_12_peg_243_b0241_VBIEscCol129921_0243_ or fig_511145_12_peg_2703_b2605_VBIEscCol129921_2703_ or fig_511145_12_peg_3665_b3552_VBIEscCol129921_3665_ or fig_511145_12_peg_576_VBIEscCol129921_0576_ or fig_511145_12_peg_961_b0929_VBIEscCol129921_0961_ | -
Thiocyanate transport via diffusion (extracellular to periplasm) | Thiocyanate [extracellular space] <=> Thiocyanate [periplasm] | several | - | fig_511145_12_peg_1439_b1377_VBIEscCol129921_1439_ or fig_511145_12_peg_1538_VBIEscCol129921_1538_ or fig_511145_12_peg_2043_VBIEscCol129921_2043_ or fig_511145_12_peg_2304_b2215_VBIEscCol129921_2304_ or fig_511145_12_peg_243_b0241_VBIEscCol129921_0243_ or fig_511145_12_peg_576_VBIEscCol129921_0576_ or fig_511145_12_peg_961_b0929_VBIEscCol129921_0961_ | -
Tetrathionate transport via diffusion extracellular to periplasm | Tetrathionate [extracellular space] <=> Tetrathionate [periplasm] | several | - | fig_511145_12_peg_1206_b1166_VBIEscCol129921_1206_ or fig_511145_12_peg_1439_b1377_VBIEscCol129921_1439_ or fig_511145_12_peg_1538_VBIEscCol129921_1538_ or fig_511145_12_peg_2043_VBIEscCol129921_2043_ or fig_511145_12_peg_2304_b2215_VBIEscCol129921_2304_ or fig_511145_12_peg_243_b0241_VBIEscCol129921_0243_ or fig_511145_12_peg_407_b0394_VBIEscCol129921_0407_ or fig_511145_12_peg_576_VBIEscCol129921_0576_ | -
Thymidine transport via diffusion (extracellular to periplasm) | Thymidine [extracellular space] <=> Thymidine [periplasm] | several | - | fig_511145_12_peg_1439_b1377_VBIEscCol129921_1439_ or fig_511145_12_peg_1538_VBIEscCol129921_1538_ or fig_511145_12_peg_2043_VBIEscCol129921_2043_ or fig_511145_12_peg_2304_b2215_VBIEscCol129921_2304_ or fig_511145_12_peg_243_b0241_VBIEscCol129921_0243_ or fig_511145_12_peg_576_VBIEscCol129921_0576_ or fig_511145_12_peg_961_b0929_VBIEscCol129921_0961_ | -
Thiamine transport via diffusion (extracellular to periplasm) | Thiamin [extracellular space] <=> Thiamin [periplasm] | several | - | fig_511145_12_peg_1439_b1377_VBIEscCol129921_1439_ or fig_511145_12_peg_1538_VBIEscCol129921_1538_ or fig_511145_12_peg_2043_VBIEscCol129921_2043_ or fig_511145_12_peg_2304_b2215_VBIEscCol129921_2304_ or fig_511145_12_peg_243_b0241_VBIEscCol129921_0243_ or fig_511145_12_peg_576_VBIEscCol129921_0576_ or fig_511145_12_peg_961_b0929_VBIEscCol129921_0961_ | -
Phospho-L-threonine transport via diffusion (extracellular to periplasm) | L-Threonine O-3-phosphate [extracellular space] <=> L-Threonine O-3-phosphate [periplasm] | several | - | fig_511145_12_peg_1439_b1377_VBIEscCol129921_1439_ or fig_511145_12_peg_1538_VBIEscCol129921_1538_ or fig_511145_12_peg_2043_VBIEscCol129921_2043_ or fig_511145_12_peg_2304_b2215_VBIEscCol129921_2304_ or fig_511145_12_peg_243_b0241_VBIEscCol129921_0243_ or fig_511145_12_peg_576_VBIEscCol129921_0576_ or fig_511145_12_peg_961_b0929_VBIEscCol129921_0961_ | -
L-threonine transport via diffusion (extracellular to periplasm) | L-Threonine [extracellular space] <=> L-Threonine [periplasm] | several | - | fig_511145_12_peg_1439_b1377_VBIEscCol129921_1439_ or fig_511145_12_peg_1538_VBIEscCol129921_1538_ or fig_511145_12_peg_2043_VBIEscCol129921_2043_ or fig_511145_12_peg_2304_b2215_VBIEscCol129921_2304_ or fig_511145_12_peg_243_b0241_VBIEscCol129921_0243_ or fig_511145_12_peg_576_VBIEscCol129921_0576_ or fig_511145_12_peg_961_b0929_VBIEscCol129921_0961_ | -
Thymine transport via diffusion (extracellular to periplasm) | Thymine [extracellular space] <=> Thymine [periplasm] | several | - | fig_511145_12_peg_1439_b1377_VBIEscCol129921_1439_ or fig_511145_12_peg_1538_VBIEscCol129921_1538_ or fig_511145_12_peg_2043_VBIEscCol129921_2043_ or fig_511145_12_peg_2304_b2215_VBIEscCol129921_2304_ or fig_511145_12_peg_243_b0241_VBIEscCol129921_0243_ or fig_511145_12_peg_576_VBIEscCol129921_0576_ or fig_511145_12_peg_961_b0929_VBIEscCol129921_0961_ | -
Trimethylamine N-oxide transport via diffusion (extracellular to periplasm) | Trimethylamine N-oxide [extracellular space] <=> Trimethylamine N-oxide [periplasm] | several | - | fig_511145_12_peg_1439_b1377_VBIEscCol129921_1439_ or fig_511145_12_peg_1538_VBIEscCol129921_1538_ or fig_511145_12_peg_2043_VBIEscCol129921_2043_ or fig_511145_12_peg_2304_b2215_VBIEscCol129921_2304_ or fig_511145_12_peg_243_b0241_VBIEscCol129921_0243_ or fig_511145_12_peg_576_VBIEscCol129921_0576_ or fig_511145_12_peg_961_b0929_VBIEscCol129921_0961_ | -
Trimethylamine transport via diffusion (extracellular to periplasm) | Trimethylamine [extracellular space] <=> Trimethylamine [periplasm] | several | - | fig_511145_12_peg_1439_b1377_VBIEscCol129921_1439_ or fig_511145_12_peg_1538_VBIEscCol129921_1538_ or fig_511145_12_peg_2043_VBIEscCol129921_2043_ or fig_511145_12_peg_2304_b2215_VBIEscCol129921_2304_ or fig_511145_12_peg_243_b0241_VBIEscCol129921_0243_ or fig_511145_12_peg_576_VBIEscCol129921_0576_ or fig_511145_12_peg_961_b0929_VBIEscCol129921_0961_ | -
Trehalose transport via diffusion (extracellular to periplasm) | Trehalose [extracellular space] <=> Trehalose [periplasm] | several | - | fig_511145_12_peg_1439_b1377_VBIEscCol129921_1439_ or fig_511145_12_peg_1538_VBIEscCol129921_1538_ or fig_511145_12_peg_2043_VBIEscCol129921_2043_ or fig_511145_12_peg_2304_b2215_VBIEscCol129921_2304_ or fig_511145_12_peg_243_b0241_VBIEscCol129921_0243_ or fig_511145_12_peg_576_VBIEscCol129921_0576_ or fig_511145_12_peg_961_b0929_VBIEscCol129921_0961_ | -
L-tryptophan transport via diffusion (extracellular to periplasm) | L-Tryptophan [extracellular space] <=> L-Tryptophan [periplasm] | several | - | fig_511145_12_peg_1439_b1377_VBIEscCol129921_1439_ or fig_511145_12_peg_1538_VBIEscCol129921_1538_ or fig_511145_12_peg_2043_VBIEscCol129921_2043_ or fig_511145_12_peg_2304_b2215_VBIEscCol129921_2304_ or fig_511145_12_peg_243_b0241_VBIEscCol129921_0243_ or fig_511145_12_peg_576_VBIEscCol129921_0576_ or fig_511145_12_peg_961_b0929_VBIEscCol129921_0961_ | -
Thiosulfate transport via diffusion (extracellular to periplasm) | Thiosulfate [extracellular space] <=> Thiosulfate [periplasm] | several | - | fig_511145_12_peg_1439_b1377_VBIEscCol129921_1439_ or fig_511145_12_peg_1538_VBIEscCol129921_1538_ or fig_511145_12_peg_2043_VBIEscCol129921_2043_ or fig_511145_12_peg_2304_b2215_VBIEscCol129921_2304_ or fig_511145_12_peg_243_b0241_VBIEscCol129921_0243_ or fig_511145_12_peg_2703_b2605_VBIEscCol129921_2703_ or fig_511145_12_peg_3665_b3552_VBIEscCol129921_3665_ or fig_511145_12_peg_576_VBIEscCol129921_0576_ or fig_511145_12_peg_961_b0929_VBIEscCol129921_0961_ | -
Tetracycline transport via diffusion (extracellular to periplasm) | Tetracycline [extracellular space] <=> Tetracycline [periplasm] | several | - | fig_511145_12_peg_1439_b1377_VBIEscCol129921_1439_ or fig_511145_12_peg_1538_VBIEscCol129921_1538_ or fig_511145_12_peg_2043_VBIEscCol129921_2043_ or fig_511145_12_peg_2304_b2215_VBIEscCol129921_2304_ or fig_511145_12_peg_243_b0241_VBIEscCol129921_0243_ or fig_511145_12_peg_576_VBIEscCol129921_0576_ or fig_511145_12_peg_961_b0929_VBIEscCol129921_0961_ | -
Tyramine transport via diffusion (extracellular to periplasm) | Tyramine [extracellular space] <=> Tyramine [periplasm] | several | - | fig_511145_12_peg_1439_b1377_VBIEscCol129921_1439_ or fig_511145_12_peg_1538_VBIEscCol129921_1538_ or fig_511145_12_peg_2043_VBIEscCol129921_2043_ or fig_511145_12_peg_2304_b2215_VBIEscCol129921_2304_ or fig_511145_12_peg_243_b0241_VBIEscCol129921_0243_ or fig_511145_12_peg_576_VBIEscCol129921_0576_ or fig_511145_12_peg_961_b0929_VBIEscCol129921_0961_ | -
Phopho-L-tyrosine transport via diffusion (extracellular to periplasm) | Phosphotyrosine [extracellular space] <=> Phosphotyrosine [periplasm] | several | - | fig_511145_12_peg_1439_b1377_VBIEscCol129921_1439_ or fig_511145_12_peg_1538_VBIEscCol129921_1538_ or fig_511145_12_peg_2043_VBIEscCol129921_2043_ or fig_511145_12_peg_2304_b2215_VBIEscCol129921_2304_ or fig_511145_12_peg_243_b0241_VBIEscCol129921_0243_ or fig_511145_12_peg_576_VBIEscCol129921_0576_ or fig_511145_12_peg_961_b0929_VBIEscCol129921_0961_ | -
L-tyrosine transport via diffusion (extracellular to periplasm) | L-Tyrosine [extracellular space] <=> L-Tyrosine [periplasm] | several | - | fig_511145_12_peg_1439_b1377_VBIEscCol129921_1439_ or fig_511145_12_peg_1538_VBIEscCol129921_1538_ or fig_511145_12_peg_2043_VBIEscCol129921_2043_ or fig_511145_12_peg_2304_b2215_VBIEscCol129921_2304_ or fig_511145_12_peg_243_b0241_VBIEscCol129921_0243_ or fig_511145_12_peg_576_VBIEscCol129921_0576_ or fig_511145_12_peg_961_b0929_VBIEscCol129921_0961_ | -
UDP-N-acetyl-D-glucosamine transport via diffusion (extracellular to periplasm) | UDP-N-acetyl-D-glucosamine [extracellular space] <=> UDP-N-acetyl-D-glucosamine [periplasm] | several | - | fig_511145_12_peg_1439_b1377_VBIEscCol129921_1439_ or fig_511145_12_peg_1538_VBIEscCol129921_1538_ or fig_511145_12_peg_2043_VBIEscCol129921_2043_ or fig_511145_12_peg_2304_b2215_VBIEscCol129921_2304_ or fig_511145_12_peg_243_b0241_VBIEscCol129921_0243_ or fig_511145_12_peg_576_VBIEscCol129921_0576_ or fig_511145_12_peg_961_b0929_VBIEscCol129921_0961_ | -
UDP-N-acetyl-D-galactosamine transport via diffusion (extracellular to periplasm) | UDP-N-acetyl-D-galactosamine [extracellular space] <=> UDP-N-acetyl-D-galactosamine [periplasm] | several | - | fig_511145_12_peg_1439_b1377_VBIEscCol129921_1439_ or fig_511145_12_peg_1538_VBIEscCol129921_1538_ or fig_511145_12_peg_2043_VBIEscCol129921_2043_ or fig_511145_12_peg_2304_b2215_VBIEscCol129921_2304_ or fig_511145_12_peg_243_b0241_VBIEscCol129921_0243_ or fig_511145_12_peg_576_VBIEscCol129921_0576_ or fig_511145_12_peg_961_b0929_VBIEscCol129921_0961_ | -
UDPgalactose transport via diffusion (extracellular to periplasm) | UDPgalactose [extracellular space] <=> UDPgalactose [periplasm] | several | - | fig_511145_12_peg_1439_b1377_VBIEscCol129921_1439_ or fig_511145_12_peg_1538_VBIEscCol129921_1538_ or fig_511145_12_peg_2043_VBIEscCol129921_2043_ or fig_511145_12_peg_2304_b2215_VBIEscCol129921_2304_ or fig_511145_12_peg_243_b0241_VBIEscCol129921_0243_ or fig_511145_12_peg_576_VBIEscCol129921_0576_ or fig_511145_12_peg_961_b0929_VBIEscCol129921_0961_ | -
UDP-D-glucuronate transport via diffusion (extracellular to periplasm) | UDP-D-glucuronate [extracellular space] <=> UDP-D-glucuronate [periplasm] | several | - | fig_511145_12_peg_1439_b1377_VBIEscCol129921_1439_ or fig_511145_12_peg_1538_VBIEscCol129921_1538_ or fig_511145_12_peg_2043_VBIEscCol129921_2043_ or fig_511145_12_peg_2304_b2215_VBIEscCol129921_2304_ or fig_511145_12_peg_243_b0241_VBIEscCol129921_0243_ or fig_511145_12_peg_576_VBIEscCol129921_0576_ or fig_511145_12_peg_961_b0929_VBIEscCol129921_0961_ | -
UDPglucose transport via diffusion (extracellular to periplasm) | UDPglucose [extracellular space] <=> UDPglucose [periplasm] | several | - | fig_511145_12_peg_1439_b1377_VBIEscCol129921_1439_ or fig_511145_12_peg_1538_VBIEscCol129921_1538_ or fig_511145_12_peg_2043_VBIEscCol129921_2043_ or fig_511145_12_peg_2304_b2215_VBIEscCol129921_2304_ or fig_511145_12_peg_243_b0241_VBIEscCol129921_0243_ or fig_511145_12_peg_576_VBIEscCol129921_0576_ or fig_511145_12_peg_961_b0929_VBIEscCol129921_0961_ | -
UMP transport via diffusion (extracellular to periplasm) | UMP [extracellular space] <=> UMP [periplasm] | several | - | fig_511145_12_peg_1439_b1377_VBIEscCol129921_1439_ or fig_511145_12_peg_1538_VBIEscCol129921_1538_ or fig_511145_12_peg_2043_VBIEscCol129921_2043_ or fig_511145_12_peg_2304_b2215_VBIEscCol129921_2304_ or fig_511145_12_peg_243_b0241_VBIEscCol129921_0243_ or fig_511145_12_peg_576_VBIEscCol129921_0576_ or fig_511145_12_peg_961_b0929_VBIEscCol129921_0961_ | -
Uracil transport via diffusion (extracellular to periplasm) | Uracil [extracellular space] <=> Uracil [periplasm] | several | - | fig_511145_12_peg_1439_b1377_VBIEscCol129921_1439_ or fig_511145_12_peg_1538_VBIEscCol129921_1538_ or fig_511145_12_peg_2043_VBIEscCol129921_2043_ or fig_511145_12_peg_2304_b2215_VBIEscCol129921_2304_ or fig_511145_12_peg_243_b0241_VBIEscCol129921_0243_ or fig_511145_12_peg_576_VBIEscCol129921_0576_ or fig_511145_12_peg_961_b0929_VBIEscCol129921_0961_ | -
Urea transport via diffusion (extracellular to periplasm) | Urea [extracellular space] <=> Urea [periplasm] | several | - | fig_511145_12_peg_1439_b1377_VBIEscCol129921_1439_ or fig_511145_12_peg_1538_VBIEscCol129921_1538_ or fig_511145_12_peg_2043_VBIEscCol129921_2043_ or fig_511145_12_peg_2304_b2215_VBIEscCol129921_2304_ or fig_511145_12_peg_243_b0241_VBIEscCol129921_0243_ or fig_511145_12_peg_576_VBIEscCol129921_0576_ or fig_511145_12_peg_961_b0929_VBIEscCol129921_0961_ | -
L-valine transport via diffusion (extracellular to periplasm) | L-Valine [extracellular space] <=> L-Valine [periplasm] | several | - | fig_511145_12_peg_1439_b1377_VBIEscCol129921_1439_ or fig_511145_12_peg_1538_VBIEscCol129921_1538_ or fig_511145_12_peg_2043_VBIEscCol129921_2043_ or fig_511145_12_peg_2304_b2215_VBIEscCol129921_2304_ or fig_511145_12_peg_243_b0241_VBIEscCol129921_0243_ or fig_511145_12_peg_2703_b2605_VBIEscCol129921_2703_ or fig_511145_12_peg_3665_b3552_VBIEscCol129921_3665_ or fig_511145_12_peg_576_VBIEscCol129921_0576_ or fig_511145_12_peg_961_b0929_VBIEscCol129921_0961_ | -
Xanthine transport via diffusion (extracellular to periplasm) | Xanthine [extracellular space] <=> Xanthine [periplasm] | several | - | fig_511145_12_peg_1439_b1377_VBIEscCol129921_1439_ or fig_511145_12_peg_1538_VBIEscCol129921_1538_ or fig_511145_12_peg_2043_VBIEscCol129921_2043_ or fig_511145_12_peg_2304_b2215_VBIEscCol129921_2304_ or fig_511145_12_peg_243_b0241_VBIEscCol129921_0243_ or fig_511145_12_peg_576_VBIEscCol129921_0576_ or fig_511145_12_peg_961_b0929_VBIEscCol129921_0961_ | -
XMP transport via diffusion (extracellular to periplasm) | Xanthosine 5'-phosphate [extracellular space] <=> Xanthosine 5'-phosphate [periplasm] | several | - | fig_511145_12_peg_1439_b1377_VBIEscCol129921_1439_ or fig_511145_12_peg_1538_VBIEscCol129921_1538_ or fig_511145_12_peg_2043_VBIEscCol129921_2043_ or fig_511145_12_peg_2304_b2215_VBIEscCol129921_2304_ or fig_511145_12_peg_243_b0241_VBIEscCol129921_0243_ or fig_511145_12_peg_576_VBIEscCol129921_0576_ or fig_511145_12_peg_961_b0929_VBIEscCol129921_0961_ | -
Xanthosine transport via diffusion (extracellular to periplasm) | Xanthosine [extracellular space] <=> Xanthosine [periplasm] | several | - | fig_511145_12_peg_1439_b1377_VBIEscCol129921_1439_ or fig_511145_12_peg_1538_VBIEscCol129921_1538_ or fig_511145_12_peg_2043_VBIEscCol129921_2043_ or fig_511145_12_peg_2304_b2215_VBIEscCol129921_2304_ or fig_511145_12_peg_243_b0241_VBIEscCol129921_0243_ or fig_511145_12_peg_576_VBIEscCol129921_0576_ or fig_511145_12_peg_961_b0929_VBIEscCol129921_0961_ | -
D-xylose transport via diffusion (extracellular to periplasm) | D-Xylose [extracellular space] <=> D-Xylose [periplasm] | several | - | fig_511145_12_peg_1439_b1377_VBIEscCol129921_1439_ or fig_511145_12_peg_1538_VBIEscCol129921_1538_ or fig_511145_12_peg_2043_VBIEscCol129921_2043_ or fig_511145_12_peg_2304_b2215_VBIEscCol129921_2304_ or fig_511145_12_peg_243_b0241_VBIEscCol129921_0243_ or fig_511145_12_peg_576_VBIEscCol129921_0576_ or fig_511145_12_peg_961_b0929_VBIEscCol129921_0961_ | -
L-xylulose transport via diffusion (extracellular to periplasm) | L-Xylulose [extracellular space] <=> L-Xylulose [periplasm] | several | - | fig_511145_12_peg_1439_b1377_VBIEscCol129921_1439_ or fig_511145_12_peg_1538_VBIEscCol129921_1538_ or fig_511145_12_peg_2043_VBIEscCol129921_2043_ or fig_511145_12_peg_2304_b2215_VBIEscCol129921_2304_ or fig_511145_12_peg_243_b0241_VBIEscCol129921_0243_ or fig_511145_12_peg_576_VBIEscCol129921_0576_ or fig_511145_12_peg_961_b0929_VBIEscCol129921_0961_ | -
Zinc (Zn+2) transport via diffusion (extracellular to periplasm) | Zinc [extracellular space] <=> Zinc [periplasm] | several | - | fig_511145_12_peg_1439_b1377_VBIEscCol129921_1439_ or fig_511145_12_peg_1538_VBIEscCol129921_1538_ or fig_511145_12_peg_2043_VBIEscCol129921_2043_ or fig_511145_12_peg_2304_b2215_VBIEscCol129921_2304_ or fig_511145_12_peg_243_b0241_VBIEscCol129921_0243_ or fig_511145_12_peg_2703_b2605_VBIEscCol129921_2703_ or fig_511145_12_peg_3665_b3552_VBIEscCol129921_3665_ or fig_511145_12_peg_576_VBIEscCol129921_0576_ or fig_511145_12_peg_961_b0929_VBIEscCol129921_0961_ | -
Superoxide anion transport via diffusion (extracellular to periplasm) | Superoxide anion [extracellular space] <=> Superoxide anion [periplasm] | several | - | fig_511145_12_peg_1439_b1377_VBIEscCol129921_1439_ or fig_511145_12_peg_1538_VBIEscCol129921_1538_ or fig_511145_12_peg_2043_VBIEscCol129921_2043_ or fig_511145_12_peg_2304_b2215_VBIEscCol129921_2304_ or fig_511145_12_peg_243_b0241_VBIEscCol129921_0243_ or fig_511145_12_peg_576_VBIEscCol129921_0576_ or fig_511145_12_peg_961_b0929_VBIEscCol129921_0961_ | -
D-carnitine transport via diffusion (extracellular to periplasm) | D-Carnitine [extracellular space] <=> D-Carnitine [periplasm] | several | - | fig_511145_12_peg_1439_b1377_VBIEscCol129921_1439_ or fig_511145_12_peg_1538_VBIEscCol129921_1538_ or fig_511145_12_peg_2043_VBIEscCol129921_2043_ or fig_511145_12_peg_2304_b2215_VBIEscCol129921_2304_ or fig_511145_12_peg_243_b0241_VBIEscCol129921_0243_ or fig_511145_12_peg_576_VBIEscCol129921_0576_ or fig_511145_12_peg_961_b0929_VBIEscCol129921_0961_ | -
AEP transport via diffusion extracellular to periplasm | 2-Aminoethylphosphonate [extracellular space] <=> 2-Aminoethylphosphonate [periplasm] | several | - | - | -

Subsystem: Transport, Outer Membrane Porin